One subsystem of Clostridium_acetobutylicum_EA_2018_SEED_model (marcelo-nd/bacarena_DF), a genome-scale metabolic model of Clostridium acetobutylicum EA 2018: 4 reactions and 5 genes.
The model file names no subsystems; reactions are grouped by the subsystem or pathway that their identifiers have in BiGG, VMH, KEGG or MetaCyc, so a group may be only a fragment of its pathway.

reaction | equation | compartment | EC | gene rule | PMID
rxn03366 | H2O + NADP + 5-(2'-Formylethyl)-4,6-dihydroxypicolinate <-> NADPH + 2 H+ + 5-(2'-Carboxyethyl)-4,6-dihydroxypicolinate | cytosol_0 | 1.2.1.- | fig|863638.3.peg.23 or fig|863638.3.peg.2431 or fig|863638.3.peg.597 | -
rxn03365 | H2O + NAD + 5-(2'-Formylethyl)-4,6-dihydroxypicolinate <-> NADH + 2 H+ + 5-(2'-Carboxyethyl)-4,6-dihydroxypicolinate | cytosol_0 | 1.2.1.- | fig|863638.3.peg.597 or fig|863638.3.peg.2431 or fig|863638.3.peg.23 | -
3 indol 3 ylpyruvate carboxy lyase 2 indol 3 ylacetaldehyde forming | H+ + Indolepyruvate -> CO2 + Indoleacetaldehyde | cytosol_0 | 4.1.1.43, 4.1.1.74 | fig|863638.3.peg.3809 | -
Indole-3-acetamide amidohydrolase | H2O + Indole-3-acetamide -> NH3 + Indoleacetate | cytosol_0 | 3.5.1.4 | fig|863638.3.peg.1707 | -

Genes: fig|863638.3.peg.23, fig|863638.3.peg.2431, fig|863638.3.peg.597, fig|863638.3.peg.3809, fig|863638.3.peg.1707

Subsystem: Tryptophan metabolism